One subsystem of AGORA 1.03 Alistipes indistinctus YIT 12060, a genome-scale metabolic model of Alistipes indistinctus YIT 12060: 3 reactions and 4 genes.

1. Superoxide Dismutase, EC 1.15.1.1
   2 H+ + 2 superoxide => Hydrogen peroxide + O2  (cytosol)
   Genes: g.27472.CDS.1927

2. hydrogen peroxide reductase (thioredoxin), EC 1.11.1.15, 1.11.1.16
   Hydrogen peroxide + Reduced thioredoxin => 2 H2O + Oxidized thioredoxin  (cytosol)
   Genes: g.27472.CDS.2413 or g.27472.CDS.618

3. Hydrogen-Peroxide:Hydrogen-Peroxide Oxidoreductase Ec:1.11.1.6
   2 Hydrogen peroxide => 2 H2O + O2  (cytosol)
   Genes: g.27472.CDS.1218 or g.27472.CDS.1218

Genes: g.27472.CDS.1927, g.27472.CDS.2413, g.27472.CDS.618, g.27472.CDS.1218

Subsystem: ROS detoxification